# Cardiolipin Biosynthesis CL(15:1(11Z)/15:1(11Z)/15:1(11Z)/15:1(11Z)) (SMP0010947, PW011805)

Organism: Saccharomyces cerevisiae
Category: Metabolite Pathway / Metabolic

## Description
The biosynthesis of cardiolipin (CL) begins in the endoplasmic reticulum. Glycerone phosphate interacts with an NADPH resulting in the release of NADP and glycerol 3-phosphate. Glycerol 3-phosphate reacts with glycerol-3-phosphate O-acyltransferase resulting in the release of 1-acyl-sn-glycerol 3-phosphate (lysophosphatidic acid or LysoPA). The resulting compound reacts with an acyl-CoA via lysophosphatidate acyltransferase, resulting in the release of a phosphatidic acid (PA or 1,2-diacyl-sn-glycerol 3-phosphate). Phosphatidic acid is transported to the mitochondrial outer membrane. Once in, it gets transported into the mitochondrial inner membrane. The phosphatidic acid reacts with cytidine triphosphate through a phosphatidate cytidyltransferase resulting in the release of a CDP-diacylglycerol (CDP-DG). The resulting compound reacts with a glycerol 3-phosphate through a CDP-diacylglycerol-glycerol-3-phosphate 3-phosphatidyltransferase resulting in the release of cytidine monophosphate and phosphatidylglycerophosphate (PGP). PGP reacts with phosphatidylglycerophosphatase GEP4 resulting in the release of phosphatidylglycerol (PG). PG reacts with a CDP-DG through a cardiolipin synthase resulting in the release of CL and cytidine monophosphate. Cardiolipin remodelling begins with the removal of an acyl chain to form 1-monolysocardiolipin (1-MLCL) via the lipase Cld1p. This is followed by the enzyme Taz1p transferring an acyl chain from a phospholipid (e.g. phosphatidylcholine) to reform cardiolipin.

## Proteins
Glycerol-3-phosphate O-acyltransferase 2 (GPT2, P36148); Glycerol-3-phosphate O-acyltransferase 1 (SCT1, P32784); acyl-CoA:lyso-phospholipid acyltransferase (ALE1, Q08548); Probable 1-acyl-sn-glycerol-3-phosphate acyltransferase (SLC1, P33333); Lipase 4 (TGL4, P36165); Lysophosphatidic acid:oleoyl-CoA acyltransferase 1 (LOA1, Q06508); Lipase 5 (TGL5, Q12043); CDP-diacylglycerol--glycerol-3-phosphate 3-phosphatidyltransferase (PGS1, P25578); Phosphatidate cytidylyltransferase, mitochondrial (TAM41, P53230); Phosphatidylglycerophosphatase GEP4, mitochondrial (GEP4, P38812); Protein UPS1, mitochondrial (UPS1, Q05776); Mitochondrial distribution and morphology protein 34 (MDM34, P53083); Phosphatidate cytidylyltransferase (CDS1, P38221); Mitochondrial distribution and morphology protein 35 (MDM35, O60200); Maintenance of mitochondrial morphology protein 1 (MMM1, P41800); Mitochondrial distribution and morphology protein 10 (MDM10, P18409); Mitochondrial distribution and morphology protein 12 (MDM12, Q92328); Cardiolipin synthase (CMP-forming) (CRD1, Q07560); lipase Cldp1 (CENPK1137D_3078, N1P9W4); transacylase Taz1p (CENPK1137D_1833, N1NWI7)

## Metabolites
(2E)-Hexadecenoyl-CoA; 1-MLCL(0:0/16:0/16:0/16:0); 1-palmitoylglycerol 3-phosphate; 2-MLCL(16:0/16:0/16:0/0:0); CDP-DG(15:1(11Z)/15:1(11Z)); CL(15:1(11Z)/15:1(11Z)/15:1(11Z)/15:1(11Z)); Coenzyme A; Cytidine monophosphate; Cytidine triphosphate; Glycerol 3-phosphate; Glycerone phosphate; Hydrogen Ion; NADP; NADPH; PA(15:1(11Z)/15:1(11Z)); PG(15:1(11Z)/15:1(11Z)); PGP(15:1(11Z)/15:1(11Z)); Palmityl-CoA; Phosphate; Pyrophosphate; Water

## Reactions and transport
1. Hydrogen Ion + Glycerone phosphate + NADPH => NADP + Glycerol 3-phosphate
2. (2E)-Hexadecenoyl-CoA + Glycerol 3-phosphate => Coenzyme A + 1-palmitoylglycerol 3-phosphate; enzyme: Glycerol-3-phosphate O-acyltransferase (GPT2, SCT1)
3. Palmityl-CoA + 1-palmitoylglycerol 3-phosphate => Coenzyme A + PA(15:1(11Z)/15:1(11Z)); enzyme: oleoyl-CoA: lysophosphatidate acyltransferase (LOA1, ALE1, TGL4, SLC1, TGL5)
4. Transport: PA(15:1(11Z)/15:1(11Z)) [Mitochondrial Outer Membrane] => PA(15:1(11Z)/15:1(11Z)) [Inner Membrane]; transporter: Ups1/Mdm35p heterodimer (UPS1, MDM35)
5. Transport: PA(15:1(11Z)/15:1(11Z)) [Endoplasmic Reticulum] => PA(15:1(11Z)/15:1(11Z)) [Mitochondrial Outer Membrane]; transporter: ERMES COMPLEX (MMM1, MDM12, MDM10, MDM34)
6. Cytidine triphosphate + PA(15:1(11Z)/15:1(11Z)) + Hydrogen Ion => CDP-DG(15:1(11Z)/15:1(11Z)) + Pyrophosphate; enzyme: Phosphatidate cytidylyltransferase (CDS1, TAM41); EC 2.7.7.41
7. CDP-DG(15:1(11Z)/15:1(11Z)) + Glycerol 3-phosphate => Cytidine monophosphate + Hydrogen Ion + PGP(15:1(11Z)/15:1(11Z)); enzyme: CDP-diacylglycerol--glycerol-3-phosphate 3-phosphatidyltransferase (PGS1); EC 2.7.8.5
8. Water + PGP(15:1(11Z)/15:1(11Z)) => PG(15:1(11Z)/15:1(11Z)) + Phosphate; enzyme: Phosphatidylglycerophosphatase GEP4, mitochondrial (GEP4); EC 3.1.3.27
9. PG(15:1(11Z)/15:1(11Z)) + CDP-DG(15:1(11Z)/15:1(11Z)) => Cytidine monophosphate + CL(15:1(11Z)/15:1(11Z)/15:1(11Z)/15:1(11Z)) + Hydrogen Ion; enzyme: Cardiolipin synthase (CMP-forming) (CRD1); EC 2.7.8.41
10. CL(15:1(11Z)/15:1(11Z)/15:1(11Z)/15:1(11Z)) => CL(15:1(11Z)/15:1(11Z)/15:1(11Z)/15:1(11Z)) (the change is not specified)
11. CL(15:1(11Z)/15:1(11Z)/15:1(11Z)/15:1(11Z)) => 1-MLCL(0:0/16:0/16:0/16:0); enzyme: lipase Cldp1 (CENPK1137D_3078)
12. 1-MLCL(0:0/16:0/16:0/16:0) => 2-MLCL(16:0/16:0/16:0/0:0)
13. 2-MLCL(16:0/16:0/16:0/0:0) => 2-MLCL(16:0/16:0/16:0/0:0) (the change is not specified)
14. 2-MLCL(16:0/16:0/16:0/0:0) => CL(15:1(11Z)/15:1(11Z)/15:1(11Z)/15:1(11Z)); enzyme: transacylase Taz1p (CENPK1137D_1833)

## References
PMID 8196651, PMID 7961476, PMID 15210723, PMID 7476212, PMID 8789261, PMID 9169874, PMID 11544256, PMID 8196765, PMID 24374639, PMID 7608137, PMID 1332308, PMID 8972579, PMID 82031